NAD Metabolism in an organism or community that the file does not name
Subsystem of SRR9205866.asm1 (Gibbons-Lab/2021_microbiome_course_data), a genome-scale metabolic model of an organism or community that the file does not name. It holds 7 reactions and 4 genes.
The model file names no subsystems; reactions are grouped by the subsystem or pathway that their identifiers have in BiGG, VMH, KEGG or MetaCyc, so a group may be only a fragment of its pathway.

reaction | equation | compartment | EC | gene rule | PMID
Deamino-NAD+ nucleotidohydrolase | Deamino-NAD+ + H2O -> AMP + 2 H+ + Nicotinate D-ribonucleotide | cytosol | 3.6.1.22, 3.6.1.9 | k141_106_48 | -
5'-nucleotidase | H2O + Nicotinate D-ribonucleotide -> Nicotinate D-ribonucleoside + Phosphate | cytosol | 3.1.3.-, 3.1.3.5 | k141_59_217 | -
Nicotinate-mononucleotide adenylyltransferase | ATP + Deamino-NAD+ + L-Glutamine + H2O -> AMP + L-Glutamate + H+ + NAD+ + Diphosphate | cytosol | 6.3.5.1 | k141_31_34 | -
Nicotinamide ribonucleotide phosphohydrolase | H2O + NMN -> Phosphate + N Ribosylnicotinamide | cytosol | 3.1.3.-, 3.1.3.5 | k141_59_217 | -
Purine nucleoside phosphorylase | Phosphate + N Ribosylnicotinamide <-> H+ + Nicotinamide + Alpha-D-Ribose 1-phosphate | cytosol | 2.4.2.1 | k141_60_143 | -
NMN synthetase | H+ + Nicotinamide + 5-Phospho-alpha-D-ribose 1-diphosphate -> NMN + Diphosphate | cytosol | 2.4.2.12 | - | -
Nucleotide phosphatase | H+ + Nicotinate + Alpha-D-Ribose 1-phosphate -> Nicotinate D-ribonucleoside + Phosphate | cytosol | 2.4.2.1 | k141_60_143 | -